One subsystem of KBase model GCF_000024965.1, a genome-scale metabolic model of Xylanimonas cellulosilytica DSM 15894: 38 reactions and 49 genes.
The model file names no subsystems; reactions are grouped by the subsystem or pathway that their identifiers have in BiGG, VMH, KEGG or MetaCyc, so a group may be only a fragment of its pathway.

1. D-glucosamine transport via PEP:Pyr PTS
   Phosphoenolpyruvate [cytosol] + GLUM [extracellular space] <=> Pyruvate [cytosol] + D-Glucosamine phosphate [cytosol]
   Genes: XCEL_RS16080

2. D-fructose transport via PEP:Pyr PTS
   Phosphoenolpyruvate [cytosol] + D-Fructose [extracellular space] <=> Pyruvate [cytosol] + D-fructose-1-phosphate [cytosol]
   Genes: XCEL_RS16080

3. mannitol transport via PEP:Pyr PTS
   Phosphoenolpyruvate [cytosol] + D-Mannitol [extracellular space] <=> Pyruvate [cytosol] + D-mannitol-1-phosphate [cytosol]
   Genes: XCEL_RS16080

4. maltose transport via PEP:Pyr PTS
   Phosphoenolpyruvate [cytosol] + Maltose [extracellular space] <=> Pyruvate [cytosol] + maltose-6-phosphate [cytosol]
   Genes: XCEL_RS16080

5. sucrose transport via PEP:Pyr PTS
   Phosphoenolpyruvate [cytosol] + Sucrose [extracellular space] <=> Pyruvate [cytosol] + 6-Phosphosucrose [cytosol]
   Genes: XCEL_RS16080

6. Galactitol transport via PEP:Pyr PTS
   Phosphoenolpyruvate [cytosol] + Dulcose [extracellular space] <=> Pyruvate [cytosol] + Galactitol 1-phosphate [cytosol]
   Genes: XCEL_RS16080

7. N-Acetyl-D-glucosamine transport via PEP:Pyr PTS
   Phosphoenolpyruvate [cytosol] + N-Acetyl-D-glucosamine [extracellular space] <=> Pyruvate [cytosol] + N-Acetyl-D-glucosamine 6-phosphate [cytosol]
   Genes: XCEL_RS16080

8. arbutin transport via PEP:Pyr PTS
   Phosphoenolpyruvate [cytosol] + Ursin [extracellular space] <=> Pyruvate [cytosol] + Arbutin-6P [cytosol]
   Genes: XCEL_RS16080

9. D-sorbitol transport via PEP:Pyr PTS
   Phosphoenolpyruvate [cytosol] + Sorbitol [extracellular space] <=> Pyruvate [cytosol] + Sorbitol 6-phosphate [cytosol]
   Genes: XCEL_RS16080

10. D-mannose transport via PEP:Pyr PTS
   Phosphoenolpyruvate [cytosol] + D-Mannose [extracellular space] <=> Pyruvate [cytosol] + D-mannose-6-phosphate [cytosol]
   Genes: XCEL_RS16080

11. D-glucose transport via PEP:Pyr PTS
   D-Glucose [extracellular space] + Phosphoenolpyruvate [cytosol] <=> Pyruvate [cytosol] + D-glucose-6-phosphate [cytosol]
   Genes: XCEL_RS16080

12. trehalose transport via PEP:Pyr PTS
   Phosphoenolpyruvate [cytosol] + TRHL [extracellular space] <=> Pyruvate [cytosol] + Trehalose 6-phosphate [cytosol]
   Genes: XCEL_RS16080

13. ATP phosphohydrolase (glycerol-3-phosphate-importing), EC 3.6.3.20, 7.6.2.j
   H2O [cytosol] + ATP [cytosol] + Glycerol-3-phosphate [extracellular space] => ADP [cytosol] + Phosphate [cytosol] + H+ [cytosol] + Glycerol-3-phosphate [cytosol]
   Genes: XCEL_RS14815

14. nonpolar-amino-acid-transporting ATPase, EC 3.6.3.22
   H2O [cytosol] + ATP [cytosol] + L-Leucine [extracellular space] => ADP [cytosol] + Phosphate [cytosol] + H+ [cytosol] + L-Leucine [cytosol]
   Genes: XCEL_RS00535 or XCEL_RS00530 or XCEL_RS00545 or XCEL_RS00540 or XCEL_RS00550

15. arginine/ornithine antiporter
   L-Arginine [extracellular space] + Ornithine [cytosol] <=> L-Arginine [cytosol] + Ornithine [extracellular space]
   Genes: XCEL_RS16730

16. nonpolar-amino-acid-transporting ATPase, EC 3.6.3.22
   H2O [cytosol] + ATP [cytosol] + L-Methionine [extracellular space] => ADP [cytosol] + Phosphate [cytosol] + L-Methionine [cytosol] + H+ [cytosol]
   Genes: XCEL_RS03655 and XCEL_RS01265 and XCEL_RS01275 and XCEL_RS03675

17. ethanesulfonate transport via ABC system
   H2O [cytosol] + ATP [cytosol] + ethanesulfonate [extracellular space] => ADP [cytosol] + Phosphate [cytosol] + H+ [cytosol] + ethanesulfonate [cytosol]
   Genes: XCEL_RS02200 and XCEL_RS02190 and XCEL_RS02195 and XCEL_RS02145 and XCEL_RS02135 and XCEL_RS02140

18. ATP phosphohydrolase (taurine-importing), EC 3.6.3.36, 3.A.1.17.-
   H2O [cytosol] + ATP [cytosol] + Taurine [extracellular space] => ADP [cytosol] + Phosphate [cytosol] + H+ [cytosol] + Taurine [cytosol]
   Genes: XCEL_RS02200 and XCEL_RS02190 and XCEL_RS02195 and XCEL_RS02145 and XCEL_RS02135 and XCEL_RS02140

19. spermidine transport via ABC system, EC 3.6.3.31
   H2O [cytosol] + ATP [cytosol] + Spermidine [extracellular space] => ADP [cytosol] + Phosphate [cytosol] + H+ [cytosol] + Spermidine [cytosol]
   Genes: XCEL_RS15040

20. D-xylose transport in via proton symport
   H+ [extracellular space] + Xylose [extracellular space] <=> H+ [cytosol] + Xylose [cytosol]
   Genes: XCEL_RS12580

21. D-methionine transport via ABC system, EC 7.4.2.j
   H2O [cytosol] + ATP [cytosol] + D-Methionine [extracellular space] => ADP [cytosol] + Phosphate [cytosol] + H+ [cytosol] + D-Methionine [cytosol]
   Genes: XCEL_RS01275 and XCEL_RS03655 and XCEL_RS01265 and XCEL_RS03675

22. putrescine transport via ABC system, EC 3.6.3.31
   H2O [cytosol] + ATP [cytosol] + Putrescine [extracellular space] => ADP [cytosol] + Phosphate [cytosol] + H+ [cytosol] + Putrescine [cytosol]
   Genes: XCEL_RS15040

23. L-arabinose transport via ABC system
   H2O [cytosol] + ATP [cytosol] + L-Arabinose [extracellular space] => ADP [cytosol] + Phosphate [cytosol] + H+ [cytosol] + L-Arabinose [cytosol]
   Genes: XCEL_RS02040 or (XCEL_RS02045 and XCEL_RS01305) or XCEL_RS02065 or (XCEL_RS02050 and XCEL_RS01310)

24. ATP phosphohydrolase (disaccharide-importing), EC 3.6.3.18
   H2O [cytosol] + ATP [cytosol] + Amylotriose [extracellular space] => ADP [cytosol] + Phosphate [cytosol] + H+ [cytosol] + Amylotriose [cytosol]
   Genes: XCEL_RS10870 and XCEL_RS14080 and XCEL_RS14090 and XCEL_RS10830 and XCEL_RS10835 and XCEL_RS10865 and XCEL_RS00335 and XCEL_RS10825 and XCEL_RS10875 and XCEL_RS00945 and XCEL_RS14085

25. Maltose-ABC transport, EC 3.6.3.18, 3.6.3.19, 3.A.1.1.-
   H2O [cytosol] + ATP [cytosol] + Maltose [extracellular space] => ADP [cytosol] + Phosphate [cytosol] + H+ [cytosol] + Maltose [cytosol]
   Genes: (XCEL_RS13335 and XCEL_RS12770 and XCEL_RS04485 and XCEL_RS04495 and XCEL_RS04490) or (XCEL_RS10870 and XCEL_RS14080 and XCEL_RS14090 and XCEL_RS10830 and XCEL_RS10835 and XCEL_RS10865 and XCEL_RS00335 and XCEL_RS10825 and XCEL_RS10875 and XCEL_RS00945 and XCEL_RS14085)

26. Isethionate transport via ABC system
   H2O [cytosol] + ATP [cytosol] + Isethionate [extracellular space] => ADP [cytosol] + Phosphate [cytosol] + H+ [cytosol] + Isethionate [cytosol]
   Genes: XCEL_RS02200 and XCEL_RS02190 and XCEL_RS02195 and XCEL_RS02145 and XCEL_RS02135 and XCEL_RS02140

27. butanesulfonate transport via ABC system
   H2O [cytosol] + ATP [cytosol] + butanesulfonate [extracellular space] => ADP [cytosol] + Phosphate [cytosol] + H+ [cytosol] + butanesulfonate [cytosol]
   Genes: XCEL_RS02200 and XCEL_RS02190 and XCEL_RS02195 and XCEL_RS02145 and XCEL_RS02135 and XCEL_RS02140

28. Glycine betaine transport via ABC system, EC 3.A.1.12.-
   H2O [cytosol] + ATP [cytosol] + BET [extracellular space] => ADP [cytosol] + Phosphate [cytosol] + H+ [cytosol] + BET [cytosol]
   Genes: XCEL_RS12740 or XCEL_RS12735

29. nonpolar-amino-acid-transporting ATPase, EC 3.6.3.22
   H2O [cytosol] + ATP [cytosol] + L-Proline [extracellular space] => ADP [cytosol] + Phosphate [cytosol] + H+ [cytosol] + L-Proline [cytosol]
   Genes: XCEL_RS12735

30. manganese transport in via proton symport, EC 2.A.55.-.-
   Mn2+ [extracellular space] + H+ [extracellular space] => Mn2+ [cytosol] + H+ [cytosol]
   Genes: XCEL_RS01130

31. monosaccharide-transporting ATPase, EC 3.6.3.17
   H2O [cytosol] + ATP [cytosol] + D-Ribose [extracellular space] => ADP [cytosol] + Phosphate [cytosol] + H+ [cytosol] + D-Ribose [cytosol]
   Genes: XCEL_RS12090 and XCEL_RS12085

32. Crotono-betaine ABC transport
   H2O [cytosol] + ATP [cytosol] + crotonobetaine [extracellular space] => ADP [cytosol] + Phosphate [cytosol] + H+ [cytosol] + crotonobetaine [cytosol]
   Genes: XCEL_RS12740

33. sulfoacetate transport via ABC system
   H2O [cytosol] + ATP [cytosol] + Sulfoacetate [extracellular space] => ADP [cytosol] + Phosphate [cytosol] + H+ [cytosol] + Sulfoacetate [cytosol]
   Genes: XCEL_RS02200 and XCEL_RS02190 and XCEL_RS02195 and XCEL_RS02145 and XCEL_RS02135 and XCEL_RS02140

34. maltohexaose transport via ABC system
   H2O [cytosol] + ATP [cytosol] + Maltohexaose [extracellular space] => ADP [cytosol] + Phosphate [cytosol] + H+ [cytosol] + Maltohexaose [cytosol]
   Genes: (XCEL_RS10830 and XCEL_RS10870 and XCEL_RS00335 and XCEL_RS14085) or (XCEL_RS10835 and XCEL_RS14080 and XCEL_RS10865) or (XCEL_RS14090 and XCEL_RS10825 and XCEL_RS10875 and XCEL_RS00945)

35. nonpolar-amino-acid-transporting ATPase, EC 3.6.3.22
   H2O [cytosol] + ATP [cytosol] + L-Isoleucine [extracellular space] => ADP [cytosol] + Phosphate [cytosol] + H+ [cytosol] + L-Isoleucine [cytosol]
   Genes: XCEL_RS00535 or XCEL_RS00530 or XCEL_RS00545 or XCEL_RS00540 or XCEL_RS00550

36. methanesulfonate transport via ABC system
   H2O [cytosol] + ATP [cytosol] + methanesulfonate [extracellular space] => ADP [cytosol] + Phosphate [cytosol] + H+ [cytosol] + methanesulfonate [cytosol]
   Genes: XCEL_RS02200 and XCEL_RS02190 and XCEL_RS02195 and XCEL_RS02145 and XCEL_RS02135 and XCEL_RS02140

37. nonpolar-amino-acid-transporting ATPase, EC 3.6.3.22
   H2O [cytosol] + ATP [cytosol] + L-Valine [extracellular space] => ADP [cytosol] + Phosphate [cytosol] + H+ [cytosol] + L-Valine [cytosol]
   Genes: XCEL_RS00535 or XCEL_RS00530 or XCEL_RS00545 or XCEL_RS00540 or XCEL_RS00550

38. thiamine transport via ABC system, EC 7.6.2.p
   H2O [cytosol] + ATP [cytosol] + Thiamin [extracellular space] => ADP [cytosol] + Phosphate [cytosol] + H+ [cytosol] + Thiamin [cytosol]
   Genes: XCEL_RS00915 and XCEL_RS00910

Genes: XCEL_RS16080, XCEL_RS14815, XCEL_RS00535, XCEL_RS00530, XCEL_RS00545, XCEL_RS00540, XCEL_RS00550, XCEL_RS16730, XCEL_RS03655, XCEL_RS01265, XCEL_RS01275, XCEL_RS03675, XCEL_RS02200, XCEL_RS02190, XCEL_RS02195, XCEL_RS02145, XCEL_RS02135, XCEL_RS02140, XCEL_RS15040, XCEL_RS12580, XCEL_RS02040, XCEL_RS02045, XCEL_RS01305, XCEL_RS02065, XCEL_RS02050, XCEL_RS01310, XCEL_RS10870, XCEL_RS14080, XCEL_RS14090, XCEL_RS10830, XCEL_RS10835, XCEL_RS10865, XCEL_RS00335, XCEL_RS10825, XCEL_RS10875, XCEL_RS00945, XCEL_RS14085, XCEL_RS13335, XCEL_RS12770, XCEL_RS04485, XCEL_RS04495, XCEL_RS04490, XCEL_RS12740, XCEL_RS12735, XCEL_RS01130, XCEL_RS12090, XCEL_RS12085, XCEL_RS00915, XCEL_RS00910

Subsystem: Transport, Inner Membrane